One subsystem of 2015_07_29_model (marichards/methanococcus), a genome-scale metabolic model of an organism or community that the file does not name: 3 reactions and 2 genes.

1. ATP:acetate phosphotransferase, EC 2.7.2.1, 2.7.2.15
   ADP + Acetylphosphate -> H + Acetate + ATP  (cytosol)

2. Acetate:CoA ligase (AMP-forming), EC 6.2.1.1
   H + CoA + Acetate + ATP -> Acetyl-CoA + PPi + AMP  (cytosol)
   Genes: mmp0148

3. Acetate:CoA ligase (ADP-forming), EC 6.2.1.13
   CoA + Acetate + ATP -> Acetyl-CoA + Phosphate + ADP  (cytosol)
   Genes: mmp0253

Subsystem: Pyruvate Metabolism II: Acetyl-CoA, Acetogenesis from Pyruvate